Generated by homology with MetaCyc database (JunGeng/Microbiota-D3), a genome-scale metabolic model of Dorea longicatena DSM 13814: subsystems with one or two reactions (part 2 of 4)

carbon tetrachloride degradation II
1. NADP-dependent formate dehydrogenase, EC 1.17.1.10
   formate + NADP+ <=> CO2 + NADPH  (system)
   Genes: NQ508_RS02490

phosphatidate biosynthesis (yeast)
1. oleoyl-CoA: lysophosphatidate acyltransferase;oleoyl-CoA:lysophosphatidate acyltransferase;acyl-CoA:lyso-phosphatidate acyltransferase, EC 2.3.1.51
   1-oleoyl-sn-glycerol 3-phosphate + oleoyl-CoA => coenzyme A + dioleoyl phosphatidate  (system)
   Genes: NQ508_RS01290
   Evidence: PMID 20016004

phospholipid remodeling (phosphatidate, yeast)
1. oleoyl-CoA: lysophosphatidate acyltransferase;oleoyl-CoA:lysophosphatidate acyltransferase;acyl-CoA:lyso-phosphatidate acyltransferase, EC 2.3.1.51
   1-oleoyl-sn-glycerol 3-phosphate + oleoyl-CoA => coenzyme A + dioleoyl phosphatidate  (system)
   Genes: NQ508_RS01290
   Evidence: PMID 20016004

detoxification of reactive carbonyls in chloroplasts
1. methylglyoxal reductase
   methylglyoxal + NADPH + H+ => acetol + NADP+  (system)
   Genes: NQ508_RS00240

methylglyoxal degradation III
1. methylglyoxal reductase
   methylglyoxal + NADPH + H+ => acetol + NADP+  (system)
   Genes: NQ508_RS00240

brassicicene C biosynthesis
1. geranylgeranyl pyrophosphate synthase;geranylgeranyl diohosphate synthase;geranylgeranyl diphosphate synthase;omega,E,E,E-geranyl-geranyl diphosphate synthase;farnesyltranstransferase;fusicoccadiene synthase, EC 2.5.1.29
   isopentenyl diphosphate + (2E,6E)-farnesyl diphosphate => geranylgeranyl diphosphate + diphosphate  (system)
   Genes: NQ508_RS07580

fusicoccin A biosynthesis
1. geranylgeranyl pyrophosphate synthase;geranylgeranyl diohosphate synthase;geranylgeranyl diphosphate synthase;omega,E,E,E-geranyl-geranyl diphosphate synthase;farnesyltranstransferase;fusicoccadiene synthase, EC 2.5.1.29
   isopentenyl diphosphate + (2E,6E)-farnesyl diphosphate => geranylgeranyl diphosphate + diphosphate  (system)
   Genes: NQ508_RS07580

geranylgeranyl diphosphate biosynthesis
1. geranylgeranyl pyrophosphate synthase;geranylgeranyl diohosphate synthase;geranylgeranyl diphosphate synthase;omega,E,E,E-geranyl-geranyl diphosphate synthase;farnesyltranstransferase;fusicoccadiene synthase, EC 2.5.1.29
   isopentenyl diphosphate + (2E,6E)-farnesyl diphosphate => geranylgeranyl diphosphate + diphosphate  (system)
   Genes: NQ508_RS07580

ophiobolin F biosynthesis
1. geranylgeranyl pyrophosphate synthase;geranylgeranyl diohosphate synthase;geranylgeranyl diphosphate synthase;omega,E,E,E-geranyl-geranyl diphosphate synthase;farnesyltranstransferase;fusicoccadiene synthase, EC 2.5.1.29
   isopentenyl diphosphate + (2E,6E)-farnesyl diphosphate => geranylgeranyl diphosphate + diphosphate  (system)
   Genes: NQ508_RS07580

paspaline biosynthesis
1. geranylgeranyl pyrophosphate synthase;geranylgeranyl diohosphate synthase;geranylgeranyl diphosphate synthase;omega,E,E,E-geranyl-geranyl diphosphate synthase;farnesyltranstransferase;fusicoccadiene synthase, EC 2.5.1.29
   isopentenyl diphosphate + (2E,6E)-farnesyl diphosphate => geranylgeranyl diphosphate + diphosphate  (system)
   Genes: NQ508_RS07580

plaunotol biosynthesis
1. geranylgeranyl pyrophosphate synthase;geranylgeranyl diohosphate synthase;geranylgeranyl diphosphate synthase;omega,E,E,E-geranyl-geranyl diphosphate synthase;farnesyltranstransferase;fusicoccadiene synthase, EC 2.5.1.29
   isopentenyl diphosphate + (2E,6E)-farnesyl diphosphate => geranylgeranyl diphosphate + diphosphate  (system)
   Genes: NQ508_RS07580

flavin biosynthesis IV (mammalian)
1. riboflavin kinase, EC 2.7.1.26
   ATP + riboflavin => ADP + FMN + H+  (system)
   Genes: NQ508_RS07660
2. FAD synthetase;FMN adenylyltransferase, EC 2.7.7.2
   ATP + FMN + H+ => FAD + diphosphate  (system)
   Genes: NQ508_RS07660

guanosine nucleotides degradation I
1. xanthosine nucleosidase, EC 3.2.2.1
   H2O + xanthosine => D-Ribose + xanthine  (system)
   Genes: NQ508_RS11725

L-alanine biosynthesis III
1. cysteine desulfurase;L-cysteine:[protein cysteine] sulfurtransferase
   L-cysteine + -Cys- => L-alanine + C15812  (system)
   Genes: nifS or NQ508_RS04865

tRNA-uridine 2-thiolation (bacteria)
1. cysteine desulfurase;L-cysteine:[protein cysteine] sulfurtransferase
   L-cysteine + -Cys- => L-alanine + C15812  (system)
   Genes: nifS or NQ508_RS04865
2. 5-carboxymethylaminomethyluridine-tRNA synthase
   an oxidized electron carrier + glycine + GTP + (-)CH2H4folate + H2O + a 2-thiouridine in tRNA => DIHYDROFOLATE-GLU-N + A(H2) + GDP + 2 H+ + phosphate + a 5-carboxymethylaminomethyl-2-thiouridine34 in tRNA  (system)
   Genes: mnmG

tRNA-uridine 2-thiolation (cytoplasmic)
1. cysteine desulfurase;L-cysteine:[protein cysteine] sulfurtransferase
   L-cysteine + -Cys- => L-alanine + C15812  (system)
   Genes: nifS or NQ508_RS04865

tRNA-uridine 2-thiolation (mammalian mitochondria)
1. cysteine desulfurase;L-cysteine:[protein cysteine] sulfurtransferase
   L-cysteine + -Cys- => L-alanine + C15812  (system)
   Genes: nifS or NQ508_RS04865

tRNA-uridine 2-thiolation (thermophilic bacteria)
1. cysteine desulfurase;L-cysteine:[protein cysteine] sulfurtransferase
   L-cysteine + -Cys- => L-alanine + C15812  (system)
   Genes: nifS or NQ508_RS04865

D-allose degradation
1. allose-6-phosphate isomerase
   aldehydo-D-allose 6-phosphate <=> D-allulose 6-phosphate  (system)
   Genes: rpiB

pyridoxal 5'-phosphate biosynthesis I
1. 1-deoxy-D-xylulose-5-phosphate synthase;1-deoxy-D-xylulose 5-phosphate synthase;1-deoxyxylulose-5-phosphate synthase, EC 2.2.1.7
   D-glyceraldehyde 3-phosphate + H+ + pyruvate => CO2 + 1-deoxy-D-xylulose 5-phosphate  (system)
   Genes: dxs or NQ508_RS00495 or NQ508_RS12950

pyrimidine deoxyribonucleotides de novo biosynthesis II
1. dTDP kinase, EC 2.7.4.6
   ATP + dTDP => ADP + dTTP  (system)
   Genes: NQ508_RS02440
2. dTMP synthase;thymidylate synthase;5,10-methylenetetrahydrofolate:dUMP C-methyltransferase, EC 2.1.1.45
   dUMP + (-)CH2H4folate => DIHYDROFOLATE-GLU-N + dTMP  (system)
   Genes: thyA

pyrimidine deoxyribonucleotides de novo biosynthesis III
1. dTDP kinase, EC 2.7.4.6
   ATP + dTDP => ADP + dTTP  (system)
   Genes: NQ508_RS02440
2. dCDP kinase, EC 2.7.4.6
   ATP + dCDP => ADP + dCTP  (system)
   Genes: NQ508_RS02440

dTDP-3-acetamido-3,6-dideoxy-alpha-D-glucose biosynthesis
1. glucose-1-phosphate thymidylyltransferase;dTDP-glucose pyrophosphorylase, EC 2.7.7.24
   alpha-D-glucopyranose 1-phosphate + H+ + dTTP => dTDP-alpha-D-glucose + diphosphate  (system)
   Genes: NQ508_RS08310 or rfbA
2. dTDP-glucose 4,6-dehydratase;dTDP-D-glucose 4,6-dehydratase;dTDP-glucose-4,6-dehydratase, EC 4.2.1.46
   dTDP-alpha-D-glucose => dTDP-4-dehydro-6-deoxy-alpha-D-glucopyranose + H2O  (system)
   Genes: rfbB

dTDP-3-acetamido-alpha-D-fucose biosynthesis
1. glucose-1-phosphate thymidylyltransferase;dTDP-glucose pyrophosphorylase, EC 2.7.7.24
   alpha-D-glucopyranose 1-phosphate + H+ + dTTP => dTDP-alpha-D-glucose + diphosphate  (system)
   Genes: NQ508_RS08310 or rfbA
2. dTDP-glucose 4,6-dehydratase;dTDP-D-glucose 4,6-dehydratase;dTDP-glucose-4,6-dehydratase, EC 4.2.1.46
   dTDP-alpha-D-glucose => dTDP-4-dehydro-6-deoxy-alpha-D-glucopyranose + H2O  (system)
   Genes: rfbB

dTDP-6-deoxy-alpha-D-allose biosynthesis
1. glucose-1-phosphate thymidylyltransferase;dTDP-glucose pyrophosphorylase, EC 2.7.7.24
   alpha-D-glucopyranose 1-phosphate + H+ + dTTP => dTDP-alpha-D-glucose + diphosphate  (system)
   Genes: NQ508_RS08310 or rfbA
2. dTDP-glucose 4,6-dehydratase;dTDP-D-glucose 4,6-dehydratase;dTDP-glucose-4,6-dehydratase, EC 4.2.1.46
   dTDP-alpha-D-glucose => dTDP-4-dehydro-6-deoxy-alpha-D-glucopyranose + H2O  (system)
   Genes: rfbB

dTDP-D-beta-fucofuranose biosynthesis
1. glucose-1-phosphate thymidylyltransferase;dTDP-glucose pyrophosphorylase, EC 2.7.7.24
   alpha-D-glucopyranose 1-phosphate + H+ + dTTP => dTDP-alpha-D-glucose + diphosphate  (system)
   Genes: NQ508_RS08310 or rfbA
2. dTDP-glucose 4,6-dehydratase;dTDP-D-glucose 4,6-dehydratase;dTDP-glucose-4,6-dehydratase, EC 4.2.1.46
   dTDP-alpha-D-glucose => dTDP-4-dehydro-6-deoxy-alpha-D-glucopyranose + H2O  (system)
   Genes: rfbB

dTDP-D-desosamine biosynthesis
1. glucose-1-phosphate thymidylyltransferase;dTDP-glucose pyrophosphorylase, EC 2.7.7.24
   alpha-D-glucopyranose 1-phosphate + H+ + dTTP => dTDP-alpha-D-glucose + diphosphate  (system)
   Genes: NQ508_RS08310 or rfbA
2. dTDP-glucose 4,6-dehydratase;dTDP-D-glucose 4,6-dehydratase;dTDP-glucose-4,6-dehydratase, EC 4.2.1.46
   dTDP-alpha-D-glucose => dTDP-4-dehydro-6-deoxy-alpha-D-glucopyranose + H2O  (system)
   Genes: rfbB

dTDP-D-ravidosamine and dTDP-4-acetyl-D-ravidosamine biosynthesis
1. glucose-1-phosphate thymidylyltransferase;dTDP-glucose pyrophosphorylase, EC 2.7.7.24
   alpha-D-glucopyranose 1-phosphate + H+ + dTTP => dTDP-alpha-D-glucose + diphosphate  (system)
   Genes: NQ508_RS08310 or rfbA
2. dTDP-glucose 4,6-dehydratase;dTDP-D-glucose 4,6-dehydratase;dTDP-glucose-4,6-dehydratase, EC 4.2.1.46
   dTDP-alpha-D-glucose => dTDP-4-dehydro-6-deoxy-alpha-D-glucopyranose + H2O  (system)
   Genes: rfbB

dTDP-L-megosamine biosynthesis
1. glucose-1-phosphate thymidylyltransferase;dTDP-glucose pyrophosphorylase, EC 2.7.7.24
   alpha-D-glucopyranose 1-phosphate + H+ + dTTP => dTDP-alpha-D-glucose + diphosphate  (system)
   Genes: NQ508_RS08310 or rfbA
2. dTDP-glucose 4,6-dehydratase;dTDP-D-glucose 4,6-dehydratase;dTDP-glucose-4,6-dehydratase, EC 4.2.1.46
   dTDP-alpha-D-glucose => dTDP-4-dehydro-6-deoxy-alpha-D-glucopyranose + H2O  (system)
   Genes: rfbB

dTDP-L-mycarose biosynthesis
1. glucose-1-phosphate thymidylyltransferase;dTDP-glucose pyrophosphorylase, EC 2.7.7.24
   alpha-D-glucopyranose 1-phosphate + H+ + dTTP => dTDP-alpha-D-glucose + diphosphate  (system)
   Genes: NQ508_RS08310 or rfbA
2. dTDP-glucose 4,6-dehydratase;dTDP-D-glucose 4,6-dehydratase;dTDP-glucose-4,6-dehydratase, EC 4.2.1.46
   dTDP-alpha-D-glucose => dTDP-4-dehydro-6-deoxy-alpha-D-glucopyranose + H2O  (system)
   Genes: rfbB

dTDP-N-acetylthomosamine biosynthesis
1. glucose-1-phosphate thymidylyltransferase;dTDP-glucose pyrophosphorylase, EC 2.7.7.24
   alpha-D-glucopyranose 1-phosphate + H+ + dTTP => dTDP-alpha-D-glucose + diphosphate  (system)
   Genes: NQ508_RS08310 or rfbA
2. dTDP-glucose 4,6-dehydratase;dTDP-D-glucose 4,6-dehydratase;dTDP-glucose-4,6-dehydratase, EC 4.2.1.46
   dTDP-alpha-D-glucose => dTDP-4-dehydro-6-deoxy-alpha-D-glucopyranose + H2O  (system)
   Genes: rfbB

dTDP-N-acetylviosamine biosynthesis
1. glucose-1-phosphate thymidylyltransferase;dTDP-glucose pyrophosphorylase, EC 2.7.7.24
   alpha-D-glucopyranose 1-phosphate + H+ + dTTP => dTDP-alpha-D-glucose + diphosphate  (system)
   Genes: NQ508_RS08310 or rfbA
2. dTDP-glucose 4,6-dehydratase;dTDP-D-glucose 4,6-dehydratase;dTDP-glucose-4,6-dehydratase, EC 4.2.1.46
   dTDP-alpha-D-glucose => dTDP-4-dehydro-6-deoxy-alpha-D-glucopyranose + H2O  (system)
   Genes: rfbB

dTDP-alpha-D-mycaminose biosynthesis
1. glucose-1-phosphate thymidylyltransferase;dTDP-glucose pyrophosphorylase, EC 2.7.7.24
   alpha-D-glucopyranose 1-phosphate + H+ + dTTP => dTDP-alpha-D-glucose + diphosphate  (system)
   Genes: NQ508_RS08310 or rfbA
2. dTDP-glucose 4,6-dehydratase;dTDP-D-glucose 4,6-dehydratase;dTDP-glucose-4,6-dehydratase, EC 4.2.1.46
   dTDP-alpha-D-glucose => dTDP-4-dehydro-6-deoxy-alpha-D-glucopyranose + H2O  (system)
   Genes: rfbB

dTDP-beta-L-4-epi-vancosamine biosynthesis
1. glucose-1-phosphate thymidylyltransferase;dTDP-glucose pyrophosphorylase, EC 2.7.7.24
   alpha-D-glucopyranose 1-phosphate + H+ + dTTP => dTDP-alpha-D-glucose + diphosphate  (system)
   Genes: NQ508_RS08310 or rfbA
2. dTDP-glucose 4,6-dehydratase;dTDP-D-glucose 4,6-dehydratase;dTDP-glucose-4,6-dehydratase, EC 4.2.1.46
   dTDP-alpha-D-glucose => dTDP-4-dehydro-6-deoxy-alpha-D-glucopyranose + H2O  (system)
   Genes: rfbB

nicotinate degradation III
1. dimethylmaleate hydratase, EC 4.2.1.85
   (2R,3S)-2,3-dimethylmalate <=> dimethylmaleate + H2O  (system)
   Genes: NQ508_RS03845 or leuC

L-isoleucine biosynthesis II
1. 2,3-dihydroxy-3-methylvalerate hydro-lyase;(R)-2,3-dihydroxy-3-methylpentanoate dehydratase;dihydroxy-acid dehydratase, EC 4.2.1.9
   (R)-2,3-dihydroxy-3-methylpentanoate => (S)-3-methyl-2-oxopentanoate + H2O  (system)
   Genes: ilvD
2. (S)-2-aceto-2-hydroxybutanoate synthase;acetohydroxybutanoate synthase;pyruvate:2-oxobutanoate acetaldehydetransferase (decarboxylating), EC 2.2.1.6
   2-oxobutanoate + H+ + pyruvate => (S)-2-aceto-2-hydroxybutanoate + CO2  (system)
   Genes: ilvN or ilvB or ilvB or ilvN

L-isoleucine biosynthesis IV
1. 2,3-dihydroxy-3-methylvalerate hydro-lyase;(R)-2,3-dihydroxy-3-methylpentanoate dehydratase;dihydroxy-acid dehydratase, EC 4.2.1.9
   (R)-2,3-dihydroxy-3-methylpentanoate => (S)-3-methyl-2-oxopentanoate + H2O  (system)
   Genes: ilvD
2. (S)-2-aceto-2-hydroxybutanoate synthase;acetohydroxybutanoate synthase;pyruvate:2-oxobutanoate acetaldehydetransferase (decarboxylating), EC 2.2.1.6
   2-oxobutanoate + H+ + pyruvate => (S)-2-aceto-2-hydroxybutanoate + CO2  (system)
   Genes: ilvN or ilvB or ilvB or ilvN

phosphatidate metabolism, as a signaling molecule
1. diacylglycerol kinase, EC 2.7.1.107
   ATP + 1,2-Diacyl-sn-glycerol => ADP + 1-acyl-2-hexadecenoyl-sn-glycero-3-phosphate + H+  (system)
   Genes: NQ508_RS12115

guanosine deoxyribonucleotides de novo biosynthesis I
1. dGDP kinase, EC 2.7.4.6
   ATP + dGDP => ADP + dGTP  (system)
   Genes: NQ508_RS02440

guanosine deoxyribonucleotides de novo biosynthesis II
1. dGDP kinase, EC 2.7.4.6
   ATP + dGDP => ADP + dGTP  (system)
   Genes: NQ508_RS02440

2'-deoxy-alpha-D-ribose 1-phosphate degradation
1. deoxyribose 1,5-phosphomutase;phosphodeoxyribomutase, EC 5.4.2.7
   2-deoxy-alpha-D-ribose 1-phosphate <=> DEOXY-RIBOSE-5P  (system)
   Genes: NQ508_RS02120 or NQ508_RS10645
2. deoxyribose-phosphate aldolase, EC 4.1.2.4
   DEOXY-RIBOSE-5P <=> acetaldehyde + D-glyceraldehyde 3-phosphate  (system)
   Genes: deoC

3-dehydroquinate biosynthesis I
1. 3-deoxy-7-phosphoheptulonate synthase;DAHP synthase, EC 2.5.1.54
   D-erythrose 4-phosphate + phosphoenolpyruvate + H2O <=> 3-deoxy-D-arabino-heptulosonate 7-phosphate + phosphate  (system)
   Genes: WP_022415355.1
2. 3-dehydroquinate synthase, EC 4.2.3.4
   3-deoxy-D-arabino-heptulosonate 7-phosphate => 3-dehydroquinate + phosphate  (system)
   Genes: aroB

xylitol degradation
1. D-xylitol dehydrogenase;NAD-xylitol dehydrogenase;NAD+-dependent xylitol dehydrogenase;NAD-dependent xylitol dehydrogenase, EC 1.1.1.9
   NAD+ + xylitol <=> D-xylulose + NADH + H+  (system)
   Genes: NQ508_RS11010
2. D-xylulokinase;xylulose kinase;D-xyulokinase;D-xylulose kinase, EC 2.7.1.17
   ATP + D-xylulose => ADP + H+ + D-xylulose 5-phosphate  (system)
   Genes: xylB

N6-L-threonylcarbamoyladenosine37-modified tRNA biosynthesis
1. N6-L-threonylcarbamoyladenine synthase, EC 2.3.1.234
   (L-threonylcarbamoyl)adenylate + 16S -rRNA adenine => AMP + N6-L-threonylcarbamoyladenine37-tRNAs  (system)
   Genes: tsaD

pyrimidine ribonucleosides degradation
1. cytidine deaminase, EC 3.5.4.5
   cytidine + H+ + H2O => ammonium + uridine  (system)
   Genes: cdd
2. uridine phosphorylase, EC 2.4.2.2, 2.4.2.3
   phosphate + uridine <=> alpha-D-ribose-1-phosphate + uracil  (system)
   Genes: udp

pyrimidine ribonucleosides salvage I
1. cytidine deaminase, EC 3.5.4.5
   cytidine + H+ + H2O => ammonium + uridine  (system)
   Genes: cdd

pyrimidine ribonucleosides salvage II
1. cytidine deaminase, EC 3.5.4.5
   cytidine + H+ + H2O => ammonium + uridine  (system)
   Genes: cdd
2. uridine nucleosidase;uridine ribohydrolase, EC 3.2.2.3
   uridine + H2O => D-Ribose + uracil  (system)
   Genes: NQ508_RS11725

pyrimidine deoxyribonucleosides degradation
1. 2'-deoxycytidine deaminase, EC 3.5.4.5
   2'-deoxycytidine + H+ + H2O => ammonium + 2'-deoxyuridine  (system)
   Genes: cdd

pyrimidine deoxyribonucleosides salvage
1. 2'-deoxycytidine deaminase, EC 3.5.4.5
   2'-deoxycytidine + H+ + H2O => ammonium + 2'-deoxyuridine  (system)
   Genes: cdd
2. dTMP synthase;thymidylate synthase;5,10-methylenetetrahydrofolate:dUMP C-methyltransferase, EC 2.1.1.45
   dUMP + (-)CH2H4folate => DIHYDROFOLATE-GLU-N + dTMP  (system)
   Genes: thyA

UTP and CTP dephosphorylation I
1. CTP synthetase;CTP synthase, EC 6.3.4.2
   ATP + L-glutamine + UTP + H2O => ADP + CTP + L-glutamate + 2 H+ + phosphate  (system)
   Genes: NQ508_RS04100

UTP and CTP dephosphorylation II
1. CTP synthetase;CTP synthase, EC 6.3.4.2
   ATP + L-glutamine + UTP + H2O => ADP + CTP + L-glutamate + 2 H+ + phosphate  (system)
   Genes: NQ508_RS04100

L-phenylalanine biosynthesis I
1. chorismate mutase, EC 5.4.99.5
   chorismate <=> prephenate  (system)
   Genes: pheA
2. prephenate dehydratase, EC 4.2.1.51
   prephenate + H+ <=> CO2 + 3-phenyl-2-oxopropanoate + H2O  (system)
   Genes: pheA

L-phenylalanine biosynthesis II
1. chorismate mutase, EC 5.4.99.5
   chorismate <=> prephenate  (system)
   Genes: pheA

L-tyrosine biosynthesis I
1. chorismate mutase, EC 5.4.99.5
   chorismate <=> prephenate  (system)
   Genes: pheA

L-tyrosine biosynthesis II
1. chorismate mutase, EC 5.4.99.5
   chorismate <=> prephenate  (system)
   Genes: pheA
2. arogenate dehydrogenase, EC 1.3.1.78
   L-arogenate + NADP+ => CO2 + NADPH + L-tyrosine  (system)
   Genes: NQ508_RS04030

L-tyrosine biosynthesis III
1. chorismate mutase, EC 5.4.99.5
   chorismate <=> prephenate  (system)
   Genes: pheA

bacilysin biosynthesis
1. chorismate mutase, EC 5.4.99.5
   chorismate <=> prephenate  (system)
   Genes: pheA

salinosporamide A biosynthesis
1. chorismate mutase, EC 5.4.99.5
   chorismate <=> prephenate  (system)
   Genes: pheA

glycocholate metabolism (bacteria)
1. glycocholate hydrolase, EC 3.5.1.24
   glycocholate + H2O => cholate + glycine  (system)
   Genes: bsh

L-citrulline degradation
1. carbamate phosphorylase;carbamate kinase
   ATP + carbamate <=> ADP + carbamoyl phosphate  (system)
   Genes: arcC
2. L-ornithine carbamoyltransferase;ornithine carbamoyltransferase, catabolic, EC 2.1.3.3
   carbamoyl phosphate + L-ornithine <=> L-citrulline + H+ + phosphate  (system)
   Genes: argF

allantoin degradation IV (anaerobic)
1. carbamate phosphorylase;carbamate kinase
   ATP + carbamate <=> ADP + carbamoyl phosphate  (system)
   Genes: arcC

guadinomine B biosynthesis
1. carbamate phosphorylase;carbamate kinase
   ATP + carbamate <=> ADP + carbamoyl phosphate  (system)
   Genes: arcC

CMP phosphorylation
1. CMP kinase;cytidine monophosphate kinase, EC 2.7.4.14, 2.7.4.25
   ATP + CMP <=> ADP + CDP  (system)
   Genes: cmk
2. CDP kinase, EC 2.7.4.6
   ATP + CDP => ADP + CTP  (system)
   Genes: NQ508_RS02440

tunicamycin biosynthesis
1. UTP diphosphatase;UTP pyrophosphatase, EC 3.6.1.9
   UTP + H2O => diphosphate + H+ + UMP  (system)
   Genes: NQ508_RS07490
   Evidence: PMID 12218018

cardiolipin biosynthesis I
1. cardiolipin synthase
   2 L-1-PHOSPHATIDYL-GLYCEROL => CARDIOLIPIN + glycerol  (system)
   Genes: cls or cls
2. CDP-diacylglycerol glycerol-3-phosphate 3-phosphatidyltransferase;phosphatidylglycerophosphate synthase;CDP-diacylglycerol--glycerol-3-phosphate 3-phosphatidyltransferase;phosphatidylglycerolphosphate synthase, EC 2.7.8.5
   CDP-DAG + sn-glycerol 3-phosphate => CMP + 1-(3-sn-phosphatidyl)-sn-glycerol 3-phosphate + H+  (system)
   Genes: pgsA

lactose degradation III
1. lactose beta-galactosidase;lactose galactohydrolase;lactase, EC 3.2.1.108
   LACT + H2O => beta-D-galactopyranose + D-Glucose  (system)
   Genes: NQ508_RS04285 or NQ508_RS10205

3-dehydroquinate biosynthesis II (archaea)
1. aspartate kinase;aspartokinase, EC 2.7.2.4
   ATP + L-aspartate => ADP + L-aspartyl-4-phosphate  (system)
   Genes: NQ508_RS04210 or NQ508_RS07190
2. aspartate semialdehyde dehydrogenase;aspartate-beta-semialdehyde dehydrogenase;aspartate-semialdehyde dehydrogenase, EC 1.2.1.11
   L-aspartate 4-semialdehyde + NADP+ + phosphate <=> L-aspartyl-4-phosphate + NADPH + H+  (system)
   Genes: asd

L-homoserine biosynthesis
1. aspartate kinase;aspartokinase, EC 2.7.2.4
   ATP + L-aspartate => ADP + L-aspartyl-4-phosphate  (system)
   Genes: NQ508_RS04210 or NQ508_RS07190
2. aspartate semialdehyde dehydrogenase;aspartate-beta-semialdehyde dehydrogenase;aspartate-semialdehyde dehydrogenase, EC 1.2.1.11
   L-aspartate 4-semialdehyde + NADP+ + phosphate <=> L-aspartyl-4-phosphate + NADPH + H+  (system)
   Genes: asd

ectoine biosynthesis
1. aspartate kinase;aspartokinase, EC 2.7.2.4
   ATP + L-aspartate => ADP + L-aspartyl-4-phosphate  (system)
   Genes: NQ508_RS04210 or NQ508_RS07190
2. aspartate semialdehyde dehydrogenase;aspartate-beta-semialdehyde dehydrogenase;aspartate-semialdehyde dehydrogenase, EC 1.2.1.11
   L-aspartate 4-semialdehyde + NADP+ + phosphate <=> L-aspartyl-4-phosphate + NADPH + H+  (system)
   Genes: asd

grixazone biosynthesis
1. aspartate kinase;aspartokinase, EC 2.7.2.4
   ATP + L-aspartate => ADP + L-aspartyl-4-phosphate  (system)
   Genes: NQ508_RS04210 or NQ508_RS07190
2. aspartate semialdehyde dehydrogenase;aspartate-beta-semialdehyde dehydrogenase;aspartate-semialdehyde dehydrogenase, EC 1.2.1.11
   L-aspartate 4-semialdehyde + NADP+ + phosphate <=> L-aspartyl-4-phosphate + NADPH + H+  (system)
   Genes: asd

norspermidine biosynthesis
1. aspartate kinase;aspartokinase, EC 2.7.2.4
   ATP + L-aspartate => ADP + L-aspartyl-4-phosphate  (system)
   Genes: NQ508_RS04210 or NQ508_RS07190
2. aspartate semialdehyde dehydrogenase;aspartate-beta-semialdehyde dehydrogenase;aspartate-semialdehyde dehydrogenase, EC 1.2.1.11
   L-aspartate 4-semialdehyde + NADP+ + phosphate <=> L-aspartyl-4-phosphate + NADPH + H+  (system)
   Genes: asd

spermidine biosynthesis II
1. aspartate kinase;aspartokinase, EC 2.7.2.4
   ATP + L-aspartate => ADP + L-aspartyl-4-phosphate  (system)
   Genes: NQ508_RS04210 or NQ508_RS07190
2. aspartate semialdehyde dehydrogenase;aspartate-beta-semialdehyde dehydrogenase;aspartate-semialdehyde dehydrogenase, EC 1.2.1.11
   L-aspartate 4-semialdehyde + NADP+ + phosphate <=> L-aspartyl-4-phosphate + NADPH + H+  (system)
   Genes: asd

L-asparagine degradation I
1. L-asparaginase, EC 3.5.1.38, 3.5.1.1
   L-asparagine + H2O => ammonium + L-aspartate  (system)
   Genes: NQ508_RS09035

L-asparagine degradation III (mammalian)
1. L-asparaginase, EC 3.5.1.38, 3.5.1.1
   L-asparagine + H2O => ammonium + L-aspartate  (system)
   Genes: NQ508_RS09035
2. aspartate aminotransferase;aspartate transaminase, EC 2.6.1.1
   2-oxoglutarate + L-aspartate <=> L-glutamate + oxaloacetate  (system)
   Genes: NQ508_RS09240

superpathway of L-aspartate and L-asparagine biosynthesis
1. L-asparaginase, EC 3.5.1.38, 3.5.1.1
   L-asparagine + H2O => ammonium + L-aspartate  (system)
   Genes: NQ508_RS09035

L-asparagine biosynthesis II
1. L-aspartate:ammonia ligase (AMP-forming);asparagine synthetase, EC 6.3.1.1
   ammonium + ATP + L-aspartate => AMP + L-asparagine + diphosphate + H+  (system)
   Genes: asnA

nitric oxide biosynthesis II (mammals)
1. arginosuccinate synthetase;argininosuccinate synthase, EC 6.3.4.5
   ATP + L-aspartate + L-citrulline => AMP + L-arginino-succinate + diphosphate + H+  (system)
   Genes: NQ508_RS09375
2. argininosuccinate lyase;argininosuccinase, EC 4.3.2.1
   L-arginino-succinate <=> L-arginine + fumarate  (system)
   Genes: argH

L-arabinose degradation I
1. L-arabinose isomerase, EC 5.3.1.4
   L-Arabinose <=> L-ribulose  (system)
   Genes: araA
2. L-ribulose-5-phosphate 4-epimerase, EC 5.1.3.4
   L-ribulose 5-phosphate <=> D-xylulose 5-phosphate  (system)
   Genes: NQ508_RS13050

superpathway of dTDP-glucose-derived O-antigen building blocks biosynthesis
1. dTDP-6-deoxy-L-talose 4-dehydrogenase, EC 1.1.1.339
   dTDP-4-dehydro-beta-L-rhamnose + NADH + H+ => dTDP-L-pneumose + NAD+  (system)
   Genes: rfbD
2. dTDP-4-dehydro-6-deoxyglucose reductase, EC 1.1.1.266
   dTDP-4-dehydro-6-deoxy-alpha-D-glucopyranose + NADPH + H+ => dTDP-alpha-D-fucopyranose + NADP+  (system)
   Genes: NQ508_RS04755

CDP-D-mannitol biosynthesis
1. D-fructose-6-phosphate cytidylyltransferase
   CTP + beta-D-fructofuranose 6-phosphate + H+ => CDP-D-fructose + diphosphate  (system)
   Genes: NQ508_RS04655
   Evidence: PMID 22833313
2. CDP-D-fructose reductase
   CDP-D-fructose + NADH-P-OR-NOP + H+ => CDP-D-mannitol + NAD(P)+  (system)
   Genes: NQ508_RS04665
   Evidence: PMID 22833313

staphyloxanthin biosynthesis
1. 4,4'-diaponeurosporenal dehydrogenase
   4,4'-diaponeurosporenal + NAD+ + H2O => 4,4'-diaponeurosporenoate + NADH + 2 H+  (system)
   Genes: NQ508_RS02130

poly(glycerol phosphate) wall teichoic acid biosynthesis
1. polyisoprenyl-major teichoic acid--peptidoglycan teichoic acid transferase
   ditrans,octacis-undecaprenyldiphospho-[(N-acetyl-beta-D-glucosaminyl)-(1,4)-]-N-acetyl-alpha-D-muramoyl-L-alanyl-gamma-D-glutamyl-meso-2,6-diaminopimeloyl-D-alanyl-D-alanine + D-Alanyl-alanyl-poly(glycerolphosphate) + H2O => di-trans,octa-cis-undecaprenyl phosphate + Gro-P-Teichoic-peptidoglycan + 2 H+ + di-trans,octa-cis-undecaprenyl diphosphate  (system)
   Genes: NQ508_RS13595
2. glycerol-3-phosphate cytidylyltransferase, EC 2.7.7.39
   CTP + sn-glycerol 3-phosphate + H+ => CDP-glycerol + diphosphate  (system)
   Genes: NQ508_RS04700

L-alanine biosynthesis I
1. alanine racemase, EC 5.1.1.1
   L-alanine <=> D-alanine  (system)
   Genes: alr

L-alanine degradation I
1. alanine racemase, EC 5.1.1.1
   L-alanine <=> D-alanine  (system)
   Genes: alr

L-alanine degradation IV
1. alanine dehydrogenase;L-alanine dehydrogenase, EC 1.4.1.1
   L-alanine + NAD+ + H2O => ammonium + NADH + H+ + pyruvate  (system)
   Genes: ald

C4 photosynthetic carbon assimilation cycle, NAD-ME type
1. alanine aminotransferase;alanine:2-oxoglutarate aminotransferase;alanine transaminase;glutamatemdashpyruvate aminotransferase;L-alanine:2-oxoglutarate aminotransferase, EC 2.6.1.2
   2-oxoglutarate + L-alanine <=> L-glutamate + pyruvate  (system)
   Genes: NQ508_RS11035
2. aspartate aminotransferase;aspartate transaminase, EC 2.6.1.1
   2-oxoglutarate + L-aspartate <=> L-glutamate + oxaloacetate  (system)
   Genes: NQ508_RS09240

L-alanine biosynthesis II
1. alanine aminotransferase;alanine:2-oxoglutarate aminotransferase;alanine transaminase;glutamatemdashpyruvate aminotransferase;L-alanine:2-oxoglutarate aminotransferase, EC 2.6.1.2
   2-oxoglutarate + L-alanine <=> L-glutamate + pyruvate  (system)
   Genes: NQ508_RS11035

L-alanine degradation II (to D-lactate)
1. alanine aminotransferase;alanine:2-oxoglutarate aminotransferase;alanine transaminase;glutamatemdashpyruvate aminotransferase;L-alanine:2-oxoglutarate aminotransferase, EC 2.6.1.2
   2-oxoglutarate + L-alanine <=> L-glutamate + pyruvate  (system)
   Genes: NQ508_RS11035

L-alanine degradation III
1. alanine aminotransferase;alanine:2-oxoglutarate aminotransferase;alanine transaminase;glutamatemdashpyruvate aminotransferase;L-alanine:2-oxoglutarate aminotransferase, EC 2.6.1.2
   2-oxoglutarate + L-alanine <=> L-glutamate + pyruvate  (system)
   Genes: NQ508_RS11035

L-threonine degradation II
1. 2-amino-3-ketobutyrate CoA ligase;2-amino-3-ketobutyrate coenzyme A ligase, EC 2.3.1.29
   acetyl-CoA + glycine <=> L-2-amino-3-oxobutanoate + coenzyme A  (system)
   Genes: NQ508_RS03655
2. threonine dehydrogenase;L-threonine dehydrogenase, EC 1.1.1.103
   NAD+ + L-threonine => L-2-amino-3-oxobutanoate + NADH + H+  (system)
   Genes: tdh

(aminomethyl)phosphonate degradation
1. adenine phosphoribosyltransferase, EC 2.4.2.7
   adenine + 5-phospho-alpha-D-ribose 1-diphosphate => AMP + diphosphate  (system)
   Genes: NQ508_RS05185

adenine and adenosine salvage I
1. adenine phosphoribosyltransferase, EC 2.4.2.7
   adenine + 5-phospho-alpha-D-ribose 1-diphosphate => AMP + diphosphate  (system)
   Genes: NQ508_RS05185

adenine and adenosine salvage II
1. adenosine nucleosidase, EC 3.2.2.7
   adenosine + H2O => adenine + D-Ribose  (system)
   Genes: NQ508_RS11725
2. adenine phosphoribosyltransferase, EC 2.4.2.7
   adenine + 5-phospho-alpha-D-ribose 1-diphosphate => AMP + diphosphate  (system)
   Genes: NQ508_RS05185

glyphosate degradation III
1. adenine phosphoribosyltransferase, EC 2.4.2.7
   adenine + 5-phospho-alpha-D-ribose 1-diphosphate => AMP + diphosphate  (system)
   Genes: NQ508_RS05185

S-adenosyl-L-methionine cycle I
1. S-adenosylhomocysteine nucleosidase, EC 3.2.2.9
   S-adenosyl-L-homocysteine + H2O => adenine + S-ribosyl-L-homocysteine  (system)
   Genes: NQ508_RS07350 or NQ508_RS13400
2. S-ribosylhomocysteine lyase, EC 4.4.1.21
   S-ribosyl-L-homocysteine => autoinducer 2 + L-homocysteine  (system)
   Genes: NQ508_RS08540

autoinducer AI-2 biosynthesis I
1. S-adenosylhomocysteine nucleosidase, EC 3.2.2.9
   S-adenosyl-L-homocysteine + H2O => adenine + S-ribosyl-L-homocysteine  (system)
   Genes: NQ508_RS07350 or NQ508_RS13400
2. S-ribosylhomocysteine lyase, EC 4.4.1.21
   S-ribosyl-L-homocysteine => autoinducer 2 + L-homocysteine  (system)
   Genes: NQ508_RS08540

autoinducer AI-2 biosynthesis II (Vibrio)
1. S-adenosylhomocysteine nucleosidase, EC 3.2.2.9
   S-adenosyl-L-homocysteine + H2O => adenine + S-ribosyl-L-homocysteine  (system)
   Genes: NQ508_RS07350 or NQ508_RS13400
2. S-ribosylhomocysteine lyase, EC 4.4.1.21
   S-ribosyl-L-homocysteine => autoinducer 2 + L-homocysteine  (system)
   Genes: NQ508_RS08540

adenine and adenosine salvage V
1. adenosine deaminase, EC 3.5.4.4
   adenosine + H+ + H2O => ammonium + inosine  (system)
   Genes: add

mithramycin biosynthesis
1. mithramycin dehydrogenase
   mithramycin DK + NADPH + H+ => mithramycin + NADP+  (system)
   Genes: NQ508_RS10155
   Evidence: PMID 19364090

L-cysteine biosynthesis I
1. serine acetyltransferase;serine O-acetyltransferase, EC 2.3.1.30
   acetyl-CoA + L-serine => O-acetyl-L-serine + coenzyme A  (system)
   Genes: epsC
2. cysteine synthase;L-cysteine synthase;O-acetylserine sulfhydrylase, EC 2.5.1.47
   O-acetyl-L-serine + hydrogen sulfide <=> acetate + L-cysteine + H+  (system)
   Genes: cysK

N-acetylneuraminate and N-acetylmannosamine degradation I
1. N-acetylneuraminate lyase, EC 4.1.3.3
   Neu5Ac <=> N-Acetyl-D-mannosamine + pyruvate  (system)
   Genes: NQ508_RS09985
2. N-acetylmannosamine-6-phosphate 2-epimerase, EC 5.1.3.9
   N-acetyl-D-mannosamine 6-phosphate <=> N-Acetyl-D-glucosamine 6-phosphate  (system)
   Genes: NQ508_RS09990

N-acetylneuraminate and N-acetylmannosamine degradation II
1. N-acetylneuraminate lyase, EC 4.1.3.3
   Neu5Ac <=> N-Acetyl-D-mannosamine + pyruvate  (system)
   Genes: NQ508_RS09985

L-ornithine biosynthesis I
1. acetylornithine aminotransferase;acetylornithine transaminase;N-acetylornithine aminotransferase, EC 2.6.1.11
   2-oxoglutarate + N-acetyl-L-ornithine <=> N-acetyl-L-glutamate 5-semialdehyde + L-glutamate  (system)
   Genes: NQ508_RS07500 or NQ508_RS09335

L-homocysteine biosynthesis
1. O-acetylhomoserine sulfhydrylase, EC 2.5.1.49
   O-acetyl-L-homoserine + hydrogen sulfide <=> acetate + L-homocysteine + H+  (system)
   Genes: NQ508_RS11175

protein O-glycosylation (Neisseria)
1. galactosaminyl-alpha1,3-N,N'-diacetylbacillosaminyl-alpha1-diphospho-di-trans,octa-cis-undecaprenol synthase
   N,N'-diacetyl-alpha-D-bacillosaminyl-diphospho-tri-trans,hepta-cis-undecaprenol + UDP-alpha-D-galactose => alpha-D-galactosyl-(1rarr3)-N,N'-diacetyl-alpha-D-bacillosaminyl-diphospho-di-trans,octa-cis-undecaprenol + H+ + UDP  (system)
   Genes: WP_155115968.1
   Evidence: PMID 21542610

L-valine biosynthesis
1. pyruvate:pyruvate acetaldehydetransferase (decarboxylating);alpha-acetolactate synthase;(S)-2-acetolactate synthase, EC 2.2.1.6
   H+ + 2 pyruvate => (S)-2-acetolactate + CO2  (system)
   Genes: ilvN or ilvB or ilvB or ilvN
2. (R)-2,3-dihydroxy-3-methylbutanoate isomeroreductase;(2R)-2,3-dihydroxy-3-methylbutanoate:NADP+ oxidoreductase (isomerizing), EC 1.1.1.86
   (S)-2-acetolactate + NADPH + H+ => (2R)-2,3-dihydroxy-3-methylbutanoate + NADP+  (system)
   Genes: ilvC

pyruvate fermentation to (R)-acetoin I
1. pyruvate:pyruvate acetaldehydetransferase (decarboxylating);alpha-acetolactate synthase;(S)-2-acetolactate synthase, EC 2.2.1.6
   H+ + 2 pyruvate => (S)-2-acetolactate + CO2  (system)
   Genes: ilvN or ilvB or ilvB or ilvN

pyruvate fermentation to (R)-acetoin II
1. pyruvate:pyruvate acetaldehydetransferase (decarboxylating);alpha-acetolactate synthase;(S)-2-acetolactate synthase, EC 2.2.1.6
   H+ + 2 pyruvate => (S)-2-acetolactate + CO2  (system)
   Genes: ilvN or ilvB or ilvB or ilvN

pyruvate fermentation to (S)-acetoin
1. pyruvate:pyruvate acetaldehydetransferase (decarboxylating);alpha-acetolactate synthase;(S)-2-acetolactate synthase, EC 2.2.1.6
   H+ + 2 pyruvate => (S)-2-acetolactate + CO2  (system)
   Genes: ilvN or ilvB or ilvB or ilvN

L-lysine fermentation to acetate and butanoate
1. acetate kinase, EC 2.7.2.1
   acetate + ATP <=> acetyl phosphate + ADP  (system)
   Genes: NQ508_RS06545
2. phosphate acetyltransferase;phosphotransacetylase, EC 2.3.1.8
   acetyl-CoA + phosphate <=> acetyl phosphate + coenzyme A  (system)
   Genes: pta

acetate and ATP formation from acetyl-CoA I
1. acetate kinase, EC 2.7.2.1
   acetate + ATP <=> acetyl phosphate + ADP  (system)
   Genes: NQ508_RS06545
2. phosphate acetyltransferase;phosphotransacetylase, EC 2.3.1.8
   acetyl-CoA + phosphate <=> acetyl phosphate + coenzyme A  (system)
   Genes: pta